ARA (lmarmiesse/TIMViz): indole-3-acetate biosynthesis II
Organism: Arabidopsis thaliana
14 reactions and 28 genes.

reaction | equation | compartment | EC | gene rule | PMID
tryptophan N-monooxygenase | oxygen + NADPH + L-tryptophan => H2O + N-hydroxy-L-tryptophan + NADP+ | cytosol | - | AT1G58265 or CYP79B2 or CYP79B3 or AT1G58265 or CYP79B2 or CYP79B3 or AT1G58265 or CYP79B2 or CYP79B3 | -
N-hydroxy-L-tryptophan N-monooxygenase | H+ + oxygen + NADPH + N-hydroxy-L-tryptophan => H2O + N,N-dihydroxy-L-tryptophan + NADP+ | cytosol | - | AT1G58265 or CYP79B2 or CYP79B3 or AT1G58265 or CYP79B2 or CYP79B3 or AT1G58265 or CYP79B2 or CYP79B3 | -
N,N-dihydroxy-L-tryptophan carboxy-lyase | H+ + N,N-dihydroxy-L-tryptophan => H2O + CO2 + (E)-indol-3-ylacetaldoxime | cytosol | - | CYP79B2 or CYP79B3 or CYP79B2 or CYP79B3 or CYP79B2 or CYP79B3 | -
indol-3-ylacetaldoxime isomerase | (E)-indol-3-ylacetaldoxime => (Z)-indol-3-ylacetaldoxime | cytosol | - | - | -
RXN-1403 | (Z)-indol-3-ylacetaldoxime => H2O + indole-3-acetonitrile | cytosol | 4.99.1.6 | CYP71A13 or CYP71A13 | -
indole-3-acetonitrile hydratase | H2O + indole-3-acetonitrile => indole-3-acetamide | cytosol | 4.2.1.84 | GQT-942 or GQT-941 or NIT3 or NIT2 or NIT1 | -
indole acetamide hydrolase | H2O + indole-3-acetamide => ammonia + H+ + indole-3-acetate | cytosol | 3.5.1.4 | AMI1 | -
Tryptophan decarboxylase | H+ + L-tryptophan => tryptamine + CO2 | cytosol | 4.1.1.28 | - | -
RXN-1405 | tryptamine + NADPH + oxygen => H2O + N-hydroxyl-tryptamine + NADP+ | cytosol | - | YUC1 or GQT-2471 or GQT-2361 or YUC2 or YUC11 or YUC10 or YUC8 or YUC7 or YUC6 or YUC3 or YUC5 or YUC9 or YUC4 | -
RXN-1406 | N-hydroxyl-tryptamine => 2 H+ + (E)-indol-3-ylacetaldoxime | cytosol | - | - | -
indole-3-pyruvate monooxygenase | H+ + NADPH + oxygen + indole-3-pyruvate => H2O + indole-3-acetate + CO2 + NADP+ | cytosol | - | YUC1 or YUC2 or YUC1 or YUC2 | -
RXN-1404 | 2 H2O + indole-3-acetonitrile => ammonia + H+ + indole-3-acetate | cytosol | 3.5.5.1 | GQT-942 or GQT-941 or NIT2 or NIT1 or NIT3 or NIT4 or GQT-942 or GQT-941 or NIT2 or NIT1 or NIT3 or NIT4 | -
L-tryptophan:pyruvate aminotransferase | L-tryptophan + pyruvate => L-alanine + indole-3-pyruvate | cytosol | - | TAA1 or TAA1 | -
TRYPTOPHAN-AMINOTRANSFERASE-RXN | L-tryptophan + 2-oxoglutarate => L-glutamate + indole-3-pyruvate | cytosol | 2.6.1.27 | TAR2 or GQT-2242 or TAR1 or TAA1 | -

Genes: AT1G58265, CYP79B2, CYP79B3, TAA1, AMI1, GQT-942, GQT-941, NIT3, NIT2, NIT1, NIT4, YUC1, GQT-2471, GQT-2361, YUC2, YUC11, YUC10, YUC8, YUC7, YUC6, YUC3, YUC5, YUC9, YUC4, CYP71A13, TAR2, GQT-2242, TAR1